AGORA2 Bacteroides uniformis CL03T00C23: Drug metabolism (part 1 of 2)
Organism: Bacteroides uniformis CL03T00C23
356 reactions and 4 genes.

- 1-hydroxy S-ibuprofen-glucuronide + H2O -> 1-hydroxy S-ibuprofen + D-glucuronate + H+ in the cytosol. 1-hydroxy S-ibuprofen beta-glucuronidase, encoded by 997889.3.894_56.peg.
- 1-hydroxy S-ibuprofen-glucuronide + H2O -> 1-hydroxy S-ibuprofen + D-glucuronate + H+ in the periplasm. 1-hydroxy S-ibuprofen beta-glucuronidase  extracellular, periplasmatic, no gene assigned.
- 1-OH-midazolam-glucuronide + H2O -> 1-OH-midazolam + D-glucuronate in the cytosol. 1-OH-midazolam-glucuronide beta-glucuronidase, encoded by 997889.3.894_56.peg.
- 1-OH-midazolam-glucuronide + H2O -> 1-OH-midazolam + D-glucuronate in the periplasm. 1-OH-midazolam-glucuronide beta-glucuronidase  extracellular, periplasmatic, no gene assigned.
- 2-hydroxy-atorvastatin-acyl-glucuronide + H2O -> 2-hydroxy-atorvastatin-acid / ortho-hydroxy-atorvastatin acid + D-glucuronate + H+ in the cytosol. 2-hydroxy-atorvastatin-acyl-glucuronide beta-glucuronidase, encoded by 997889.3.894_56.peg.
- 2-hydroxy-atorvastatin-acyl-glucuronide + H2O -> 2-hydroxy-atorvastatin-acid / ortho-hydroxy-atorvastatin acid + D-glucuronate + H+ in the periplasm. 2-hydroxy-atorvastatin-acyl-glucuronide beta-glucuronidase  extracellular, periplasmatic, no gene assigned.
- 2-hydroxy-atorvastatin-lactone-glucuronide + H2O -> 2-hydroxy-atorvastatin-lactone / ortho-hydroxy-atorvastatin lactone + D-glucuronate in the cytosol. 2-hydroxy-atorvastatin-lactone-glucuronide beta-glucuronidase, encoded by 997889.3.894_56.peg.
- 2-hydroxy-atorvastatin-lactone-glucuronide + H2O -> 2-hydroxy-atorvastatin-lactone / ortho-hydroxy-atorvastatin lactone + D-glucuronate in the periplasm. 2-hydroxy-atorvastatin-lactone-glucuronide beta-glucuronidase  extracellular, periplasmatic, no gene assigned.
- 2-hydroxy S-ibuprofen-glucuronide + H2O -> 2-hydroxy-S-ibuprofen + D-glucuronate + H+ in the cytosol. 2-hydroxy-S-ibuprofen beta-glucuronidase, encoded by 997889.3.894_56.peg.
- 2-hydroxy S-ibuprofen-glucuronide + H2O -> 2-hydroxy-S-ibuprofen + D-glucuronate + H+ in the periplasm. 2-hydroxy-S-ibuprofen beta-glucuronidase  extracellular, periplasmatic, no gene assigned.
- 2-Hydroxy Carbamazepine Glucuronide + H2O -> 2-Hydroxycarbamazepine + D-glucuronate in the cytosol. 2-Hydroxy Carbamazepine Glucuronide beta-glucuronidase, encoded by 997889.3.894_56.peg.
- 2-Hydroxy Carbamazepine Glucuronide + H2O -> 2-Hydroxycarbamazepine + D-glucuronate in the periplasm. 2-Hydroxy Carbamazepine Glucuronide beta-glucuronidase  extracellular, periplasmatic, no gene assigned.
- 2-Hydroxymetronidazole Glucuronide + H2O -> 2-Hydroxymetronidazole + D-glucuronate in the cytosol. 2-Hydroxymetronidazole Glucuronide beta-glucuronidase, encoded by 997889.3.894_56.peg.
- 2-Hydroxymetronidazole Glucuronide + H2O -> 2-Hydroxymetronidazole + D-glucuronate in the periplasm. 2-Hydroxymetronidazole Glucuronide beta-glucuronidase  extracellular, periplasmatic, no gene assigned.
- 3-hydroxy S-ibuprofen-glucuronide + H2O -> 3-hydroxy S-ibuprofen + D-glucuronate + H+ in the cytosol. 3-hydroxy S-ibuprofen beta-glucuronidase, encoded by 997889.3.894_56.peg.
- 3-hydroxy S-ibuprofen-glucuronide + H2O -> 3-hydroxy S-ibuprofen + D-glucuronate + H+ in the periplasm. 3-hydroxy S-ibuprofen beta-glucuronidase  extracellular, periplasmatic, no gene assigned.
- 3-Hydroxy Carbamazepine Glucuronide + H2O -> 3-Hydroxycarbamazepine + D-glucuronate in the cytosol. 3-Hydroxy Carbamazepine Glucuronide beta-glucuronidase, encoded by 997889.3.894_56.peg.
- 3-Hydroxy Carbamazepine Glucuronide + H2O -> 3-Hydroxycarbamazepine + D-glucuronate in the periplasm. 3-Hydroxy Carbamazepine Glucuronide beta-glucuronidase  extracellular, periplasmatic, no gene assigned.
- 3-Hydroxydesloratadine Glucuronide + H2O -> 3-Hydroxydesloratadine + D-glucuronate in the cytosol. 3-Hydroxydesloratadine Glucuronide beta-glucuronidase, encoded by 997889.3.894_56.peg.
- 3-Hydroxydesloratadine Glucuronide + H2O -> 3-Hydroxydesloratadine + D-glucuronate in the periplasm. 3-Hydroxydesloratadine Glucuronide beta-glucuronidase  extracellular, periplasmatic, no gene assigned.
- 3-Hydroxy N-Desethylamiodarone Glucuronide (3-Hydroxy_MDEA_Glc) (M15) + H2O -> 3-Hydroxy N-Desethylamiodarone (3-Hydroxy_MDEA) (M8) + D-glucuronate in the cytosol. 3-Hydroxy N-Desethylamiodarone Glucuronide (3-Hydroxy_MDEA_Glc) (M15) beta-glucuronidase, encoded by 997889.3.894_56.peg.
- 3-Hydroxy N-Desethylamiodarone Glucuronide (3-Hydroxy_MDEA_Glc) (M15) + H2O -> 3-Hydroxy N-Desethylamiodarone (3-Hydroxy_MDEA) (M8) + D-glucuronate in the periplasm. 3-Hydroxy N-Desethylamiodarone Glucuronide (3-Hydroxy_MDEA_Glc) (M15) beta-glucuronidase  extracellular, periplasmatic, no gene assigned.
- 3-Hydroxymorphinan O-Glucuronide + H2O -> 3-Hydroxymorphinan + D-glucuronate in the cytosol. 3-Hydroxymorphinan O-Glucuronide beta-glucuronidase, encoded by 997889.3.894_56.peg.
- 3-Hydroxymorphinan O-Glucuronide + H2O -> 3-Hydroxymorphinan + D-glucuronate in the periplasm. 3-Hydroxymorphinan O-Glucuronide beta-glucuronidase  extracellular, periplasmatic, no gene assigned.
- 4-Dehydroxytempol 1-O-Glucuronide + H2O -> 4-Dehydroxytempol + D-glucuronate + H+ in the cytosol. 4-Dehydroxytempol 1-O-Glucuronide beta-glucuronidase, encoded by 997889.3.894_56.peg.
- 4-Dehydroxytempol 1-O-Glucuronide + H2O -> 4-Dehydroxytempol + D-glucuronate + H+ in the periplasm. 4-Dehydroxytempol 1-O-Glucuronide beta-glucuronidase  extracellular, periplasmatic, no gene assigned.
- 4-OH-midazolam-glucuronide + H2O -> 4-OH-midazolam + D-glucuronate in the cytosol. 4-OH-midazolam-glucuronide beta-glucuronidase, encoded by 997889.3.894_56.peg.
- 4-OH-midazolam-glucuronide + H2O -> 4-OH-midazolam + D-glucuronate in the periplasm. 4-OH-midazolam-glucuronide beta-glucuronidase  extracellular, periplasmatic, no gene assigned.
- 4-Hydroxydiclofenac Glucuronide + H2O -> 4-Hydroxydiclofenac + D-glucuronate + H+ in the cytosol. 4-Hydroxydiclofenac Glucuronide beta-glucuronidase, encoded by 997889.3.894_56.peg.
- 4-Hydroxydiclofenac Glucuronide + H2O -> 4-Hydroxydiclofenac + D-glucuronate + H+ in the periplasm. 4-Hydroxydiclofenac Glucuronide beta-glucuronidase  extracellular, periplasmatic, no gene assigned.
- 4-Hydroxybenzyl Ketoprofen Glucuronide + H2O -> 4-Hydroxybenzyl Ketoprofen + D-glucuronate + H+ in the cytosol. 4-Hydroxybenzyl Ketoprofen Glucuronide beta-glucuronidase, encoded by 997889.3.894_56.peg.
- 4-Hydroxybenzyl Ketoprofen Glucuronide + H2O -> 4-Hydroxybenzyl Ketoprofen + D-glucuronate + H+ in the periplasm. 4-Hydroxybenzyl Ketoprofen Glucuronide beta-glucuronidase  extracellular, periplasmatic, no gene assigned.
- 4-Hydroxy Levamisole Glucuronide + H2O -> 4-Hydroxy Levamisole (M1) + D-glucuronate in the cytosol. 4-Hydroxy Levamisole Glucuronide beta-glucuronidase, encoded by 997889.3.894_56.peg.
- 4-Hydroxy Levamisole Glucuronide + H2O -> 4-Hydroxy Levamisole (M1) + D-glucuronate in the periplasm. 4-Hydroxy Levamisole Glucuronide beta-glucuronidase  extracellular, periplasmatic, no gene assigned.
- 4-Hydroxymethamphetamine Glucuronide + H2O -> 4-Hydroxymethamphetamine + D-glucuronate + H+ in the cytosol. 4-Hydroxymethamphetamine Glucuronide beta-glucuronidase, encoded by 997889.3.894_56.peg.
- 4-Hydroxymethamphetamine Glucuronide + H2O -> 4-Hydroxymethamphetamine + D-glucuronate + H+ in the periplasm. 4-Hydroxymethamphetamine Glucuronide beta-glucuronidase  extracellular, periplasmatic, no gene assigned.
- 4-Hydroxypropranolol Glucuronide + H2O -> 4-Hydroxypropanolol + D-glucuronate in the cytosol. 4-Hydroxypropranolol Glucuronide beta-glucuronidase, encoded by 997889.3.894_56.peg.
- 4-Hydroxypropranolol Glucuronide + H2O -> 4-Hydroxypropanolol + D-glucuronate in the periplasm. 4-Hydroxypropranolol Glucuronide beta-glucuronidase  extracellular, periplasmatic, no gene assigned.
- 4-Hydroxy Triazolam Glucuronide + H2O -> 4-Hydroxytriazolam + D-glucuronate in the cytosol. 4-Hydroxy Triazolam Glucuronide beta-glucuronidase, encoded by 997889.3.894_56.peg.
- 4-Hydroxy Triazolam Glucuronide + H2O -> 4-Hydroxytriazolam + D-glucuronate in the periplasm. 4-Hydroxy Triazolam Glucuronide beta-glucuronidase  extracellular, periplasmatic, no gene assigned.
- 4-Hydroxyvoriconazole Glucuronide + H2O -> 4-Hydroxyvoriconazole + D-glucuronate + H+ in the cytosol. 4-Hydroxyvoriconazole Glucuronide beta-glucuronidase, encoded by 997889.3.894_56.peg.
- 4-Hydroxyvoriconazole Glucuronide + H2O -> 4-Hydroxyvoriconazole + D-glucuronate + H+ in the periplasm. 4-Hydroxyvoriconazole Glucuronide beta-glucuronidase  extracellular, periplasmatic, no gene assigned.
- 5-hydroxy-fluvastatin-glucuronide + H2O -> 5-hydroxy-fluvastatin + D-glucuronate in the cytosol. 5-hydroxy-fluvastatin-glucuronide beta-glucuronidase, encoded by 997889.3.894_56.peg.
- 5-hydroxy-fluvastatin-glucuronide + H2O -> 5-hydroxy-fluvastatin + D-glucuronate in the periplasm. 5-hydroxy-fluvastatin-glucuronide beta-glucuronidase  extracellular, periplasmatic, no gene assigned.
- 5-Hydroxy-Sulfapyridine-O-Glucuronide + H2O -> 5-Hydroxy-Sulfapyridine + D-glucuronate + H+ in the cytosol. 5-Hydroxy-Sulfapyridine-O-Glucuronide beta-glucuronidase, encoded by 997889.3.894_56.peg.
- 5-Hydroxy-Sulfapyridine-O-Glucuronide + H2O -> 5-Hydroxy-Sulfapyridine + D-glucuronate + H+ in the periplasm. 5-Hydroxy-Sulfapyridine-O-Glucuronide beta-glucuronidase  extracellular, periplasmatic, no gene assigned.
- 6-beta-OH-gliclazide-glucuronide + H2O -> 6-beta-OH-gliclazide + D-glucuronate in the cytosol. 6-beta-OH-gliclazide-glucuronide beta-glucuronidase, encoded by 997889.3.894_56.peg.
- 6-beta-OH-gliclazide-glucuronide + H2O -> 6-beta-OH-gliclazide + D-glucuronate in the periplasm. 6-beta-OH-gliclazide-glucuronide beta-glucuronidase  extracellular, periplasmatic, no gene assigned.
- 6-hydroxy-fluvastatin-glucuronide + H2O -> 6-hydroxy-fluvastatin + D-glucuronate in the cytosol. 6-hydroxy-fluvastatin-glucuronide beta-glucuronidase, encoded by 997889.3.894_56.peg.
- 6-hydroxy-fluvastatin-glucuronide + H2O -> 6-hydroxy-fluvastatin + D-glucuronate in the periplasm. 6-hydroxy-fluvastatin-glucuronide beta-glucuronidase  extracellular, periplasmatic, no gene assigned.
- 7-beta-OH-gliclazide-glucuronide + H2O -> 7-beta-OH-gliclazide + D-glucuronate in the cytosol. 7-beta-OH-gliclazide beta-glucuronidase, encoded by 997889.3.894_56.peg.
- 7-beta-OH-gliclazide-glucuronide + H2O -> 7-beta-OH-gliclazide + D-glucuronate in the periplasm. 7-beta-OH-gliclazide beta-glucuronidase  extracellular, periplasmatic, no gene assigned.
- 7-hydroxy-Efavirenz Glucuronide + H2O -> 7-hydroxy-Efavirenz + D-glucuronate + H+ in the cytosol. 7-hydroxy-Efavirenz Glucuronide beta-glucuronidase, encoded by 997889.3.894_56.peg.
- 7-hydroxy-Efavirenz Glucuronide + H2O -> 7-hydroxy-Efavirenz + D-glucuronate + H+ in the periplasm. 7-hydroxy-Efavirenz Glucuronide beta-glucuronidase  extracellular, periplasmatic, no gene assigned.
- 8,14-Dihydroxyefavirenz Glucuronide + H2O -> 8,14-Dihydroxyefavirenz + D-glucuronate + H+ in the cytosol. 8 14-Dihydroxyefavirenz Glucuronide beta-glucuronidase, encoded by 997889.3.894_56.peg.
- 8,14-Dihydroxyefavirenz Glucuronide + H2O -> 8,14-Dihydroxyefavirenz + D-glucuronate + H+ in the periplasm. 8 14-Dihydroxyefavirenz Glucuronide beta-glucuronidase  extracellular, periplasmatic, no gene assigned.
- 8-hydroxy-Efavirenz Glucuronide + H2O -> 8-hydroxy-Efavirenz + D-glucuronate + H+ in the cytosol. 8-hydroxy-Efavirenz Glucuronide beta-glucuronidase, encoded by 997889.3.894_56.peg.
- 8-hydroxy-Efavirenz Glucuronide + H2O -> 8-hydroxy-Efavirenz + D-glucuronate + H+ in the periplasm. 8-hydroxy-Efavirenz Glucuronide beta-glucuronidase  extracellular, periplasmatic, no gene assigned.
- Acetaminophen glucuronide + H2O -> acetaminophen/ paracetamol + D-glucuronate in the cytosol. Acetaminophen glucuronide beta-glucuronidase, encoded by 997889.3.894_56.peg.
- Acetaminophen glucuronide + H2O -> acetaminophen/ paracetamol + D-glucuronate in the periplasm. Acetaminophen glucuronide beta-glucuronidase  extracellular, periplasmatic, no gene assigned.
- Acetaminophen Glucuronide + H2O -> acetaminophen/ paracetamol + D-glucuronate in the cytosol. Acetaminophen Glucuronide beta-glucuronidase, encoded by 997889.3.894_56.peg.
- Acetaminophen Glucuronide + H2O -> acetaminophen/ paracetamol + D-glucuronate in the periplasm. Acetaminophen Glucuronide beta-glucuronidase  extracellular, periplasmatic, no gene assigned.
- Acetyl 4-Aminobenzoylglycine Glucuronide + H2O -> Acetyl 4-Aminobenzoylglycine + D-glucuronate in the cytosol. Acetyl 4-Aminobenzoylglycine Glucuronide beta-glucuronidase, encoded by 997889.3.894_56.peg.
- Acetyl 4-Aminobenzoylglycine Glucuronide + H2O -> Acetyl 4-Aminobenzoylglycine + D-glucuronate in the periplasm. Acetyl 4-Aminobenzoylglycine Glucuronide beta-glucuronidase  extracellular, periplasmatic, no gene assigned.
- O2 [periplasm] + R788 (Fostamatinib) [periplasm] -> CO2 [periplasm] + H+ [cytosol] + phosphate [cytosol] + R406 [periplasm]. Glycerone Phosphate Phosphohydrolase (Fostamatinib), periplasmatic, no gene assigned.
- 4-Hydroxyalprazolam Glucuronide + H2O -> 4-Hydroxyalprazolam + D-glucuronate in the cytosol. 4-Hydroxyalprazolam Glucuronide beta-glucuronidase, encoded by 997889.3.894_56.peg.
- 4-Hydroxyalprazolam Glucuronide + H2O -> 4-Hydroxyalprazolam + D-glucuronate in the periplasm. 4-Hydroxyalprazolam Glucuronide beta-glucuronidase  extracellular, periplasmatic, no gene assigned.
- Alpha-Hydroxyalprazolam Glucuronide + H2O -> Alpha-Hydroxyalprazolam + D-glucuronate in the cytosol. Alpha-Hydroxyalprazolam Glucuronide beta-glucuronidase, encoded by 997889.3.894_56.peg.
- Alpha-Hydroxyalprazolam Glucuronide + H2O -> Alpha-Hydroxyalprazolam + D-glucuronate in the periplasm. Alpha-Hydroxyalprazolam Glucuronide beta-glucuronidase  extracellular, periplasmatic, no gene assigned.
- Desmethylalfentanil Glucuronide (AM14 Glucuronide) + H2O -> Desmethylalfentanil (AM14) + D-glucuronate + H+ in the cytosol. Desmethylalfentanil Glucuronide (AM14 Glucuronide) beta-glucuronidase, encoded by 997889.3.894_56.peg.
- Desmethylalfentanil Glucuronide (AM14 Glucuronide) + H2O -> Desmethylalfentanil (AM14) + D-glucuronate + H+ in the periplasm. Desmethylalfentanil Glucuronide (AM14 Glucuronide) beta-glucuronidase  extracellular, periplasmatic, no gene assigned.
- AM1c-glucuronide (cyclosporine) + H2O -> AM1c (cyclosporine) + D-glucuronate in the cytosol. AM1c-glucuronide (cyclosporine) beta-glucuronidase, encoded by 997889.3.894_56.peg.
- AM1c-glucuronide (cyclosporine) + H2O -> AM1c (cyclosporine) + D-glucuronate in the periplasm. AM1c-glucuronide (cyclosporine) beta-glucuronidase  extracellular, periplasmatic, no gene assigned.
- N-(4-Hydroxyphenyl)Propanamide Glucuronide (AM5 Glucuronide) + H2O -> N-(4-Hydroxyphenyl)Propanamide (AM5) + D-glucuronate + H+ in the cytosol. N-(4-Hydroxyphenyl)Propanamide Glucuronide (AM5 Glucuronide) beta-glucuronidase, encoded by 997889.3.894_56.peg.
- N-(4-Hydroxyphenyl)Propanamide Glucuronide (AM5 Glucuronide) + H2O -> N-(4-Hydroxyphenyl)Propanamide (AM5) + D-glucuronate + H+ in the periplasm. N-(4-Hydroxyphenyl)Propanamide Glucuronide (AM5 Glucuronide) beta-glucuronidase  extracellular, periplasmatic, no gene assigned.
- Desmethylnoralfentanil Glucuronide (AM6 Glucuronide) + H2O -> Desmethylnoralfentanil (AM6) + D-glucuronate + H+ in the cytosol. Desmethylnoralfentanil Glucuronide (AM6 Glucuronide) beta-glucuronidase, encoded by 997889.3.894_56.peg.
- Desmethylnoralfentanil Glucuronide (AM6 Glucuronide) + H2O -> Desmethylnoralfentanil (AM6) + D-glucuronate + H+ in the periplasm. Desmethylnoralfentanil Glucuronide (AM6 Glucuronide) beta-glucuronidase  extracellular, periplasmatic, no gene assigned.
- Carboxylamiodarone Glucuronide (M19) + H2O -> Carboxylamiodarone (M12) + D-glucuronate + H+ in the cytosol. Carboxylamiodarone Glucuronide (M19) beta-glucuronidase, encoded by 997889.3.894_56.peg.
- Carboxylamiodarone Glucuronide (M19) + H2O -> Carboxylamiodarone (M12) + D-glucuronate + H+ in the periplasm. Carboxylamiodarone Glucuronide (M19) beta-glucuronidase  extracellular, periplasmatic, no gene assigned.
- Amiodarone Glucuronide (M16) + H2O -> Amiodarone + D-glucuronate + H+ in the cytosol. Amiodarone Glucuronide (M16) beta-glucuronidase, encoded by 997889.3.894_56.peg.
- Amiodarone Glucuronide (M16) + H2O -> Amiodarone + D-glucuronate + H+ in the periplasm. Amiodarone Glucuronide (M16) beta-glucuronidase  extracellular, periplasmatic, no gene assigned.
- Amantadine M6 Glucuronide + H2O -> Oxidation Product Of M3 M6 + D-glucuronate in the cytosol. Amantadine M6 Glucuronide beta-glucuronidase, encoded by 997889.3.894_56.peg.
- Amantadine M6 Glucuronide + H2O -> Oxidation Product Of M3 M6 + D-glucuronate in the periplasm. Amantadine M6 Glucuronide beta-glucuronidase  extracellular, periplasmatic, no gene assigned.
- 4-Aminobenzoylglycine Glucuronide + H2O -> 4-Aminobenzoylglycine + D-glucuronate in the cytosol. 4-Aminobenzoylglycine Glucuronide beta-glucuronidase, encoded by 997889.3.894_56.peg.
- 4-Aminobenzoylglycine Glucuronide + H2O -> 4-Aminobenzoylglycine + D-glucuronate in the periplasm. 4-Aminobenzoylglycine Glucuronide beta-glucuronidase  extracellular, periplasmatic, no gene assigned.
- atorvastatin-acyl-glucuronide / G2 -> atorvastatin-lactone + D-glucuronate in the cytosol. atorvastatin-acyl-glucuronide / G2 beta-glucuronidase, encoded by 997889.3.894_56.peg.
- atorvastatin-acyl-glucuronide / G2 -> atorvastatin-lactone + D-glucuronate in the periplasm. atorvastatin-acyl-glucuronide / G2 beta-glucuronidase  extracellular, periplasmatic, no gene assigned.
- atorvastatin-ether-glucuronide -G1 + 2 H2O -> atorvastatin-acid + 2 D-glucuronate in the cytosol. atorvastatin-ether-glucuronide -G1 beta-glucuronidase, encoded by 997889.3.894_56.peg.
- atorvastatin-ether-glucuronide -G1 + 2 H2O -> atorvastatin-acid + 2 D-glucuronate in the periplasm. atorvastatin-ether-glucuronide -G1 beta-glucuronidase  extracellular, periplasmatic, no gene assigned.
- atorvastatin-lactone-ether-glucuronide / G3 + H2O -> atorvastatin-lactone + D-glucuronate in the cytosol. atorvastatin-lactone-ether-glucuronide / G3 beta-glucuronidase, encoded by 997889.3.894_56.peg.
- atorvastatin-lactone-ether-glucuronide / G3 + H2O -> atorvastatin-lactone + D-glucuronate in the periplasm. atorvastatin-lactone-ether-glucuronide / G3 beta-glucuronidase  extracellular, periplasmatic, no gene assigned.
- Bis-(P-Hydroxy-Phenyl)-Pyridyl-2-Methane Glucuronide + H2O -> (Bis-(P-Hydroxyphenyl)-Pyridyl-2-Methane + D-glucuronate + H+ in the cytosol. Bis-(P-Hydroxy-Phenyl)-Pyridyl-2-Methane Glucuronide beta-glucuronidase, encoded by 997889.3.894_56.peg.
- Bis-(P-Hydroxy-Phenyl)-Pyridyl-2-Methane Glucuronide + H2O -> (Bis-(P-Hydroxyphenyl)-Pyridyl-2-Methane + D-glucuronate + H+ in the periplasm. Bis-(P-Hydroxy-Phenyl)-Pyridyl-2-Methane Glucuronide beta-glucuronidase  extracellular, periplasmatic, no gene assigned.
- BILR M10 + H2O -> BILR 355 + D-glucuronate + H+ in the cytosol. BILR M10 beta-glucuronidase, encoded by 997889.3.894_56.peg.
- BILR M10 + H2O -> BILR 355 + D-glucuronate + H+ in the periplasm. BILR M10 beta-glucuronidase  extracellular, periplasmatic, no gene assigned.
- BILR M12 + H2O -> BILR M7 + D-glucuronate + H+ in the cytosol. BILR M12 beta-glucuronidase, encoded by 997889.3.894_56.peg.
- BILR M12 + H2O -> BILR M7 + D-glucuronate + H+ in the periplasm. BILR M12 beta-glucuronidase  extracellular, periplasmatic, no gene assigned.
- BILR M15 + H2O -> BILR M14 + D-glucuronate + H+ in the cytosol. BILR M15 beta-glucuronidase, encoded by 997889.3.894_56.peg.
- BILR M15 + H2O -> BILR M14 + D-glucuronate + H+ in the periplasm. BILR M15 beta-glucuronidase  extracellular, periplasmatic, no gene assigned.
- BILR M16 + H2O -> BILR 355 + D-glucuronate + H+ in the cytosol. BILR M16 beta-glucuronidase, encoded by 997889.3.894_56.peg.
- BILR M16 + H2O -> BILR 355 + D-glucuronate + H+ in the periplasm. BILR M16 beta-glucuronidase  extracellular, periplasmatic, no gene assigned.
- Bosentan Glucuronide + H2O -> Bosentan + D-glucuronate + H+ in the cytosol. Bosentan Glucuronide beta-glucuronidase, encoded by 997889.3.894_56.peg.
- Bosentan Glucuronide + H2O -> Bosentan + D-glucuronate + H+ in the periplasm. Bosentan Glucuronide beta-glucuronidase  extracellular, periplasmatic, no gene assigned.
- Benzoic Acid Glucuronide + H2O -> benzoate + D-glucuronate + H+ in the cytosol. Benzoic Acid Glucuronide beta-glucuronidase, encoded by 997889.3.894_56.peg.
- Benzoic Acid Glucuronide + H2O -> benzoate + D-glucuronate + H+ in the periplasm. Benzoic acid glucuronide beta-glucuronidase  extracellular, periplasmatic, no gene assigned.
- S-carboxy ibuprofen glucuronide + H2O -> S-carboxy ibuprofen + D-glucuronate + H+ in the cytosol. S-carboxy ibuprofen beta-glucuronidase, encoded by 997889.3.894_56.peg.
- S-carboxy ibuprofen glucuronide + H2O -> S-carboxy ibuprofen + D-glucuronate + H+ in the periplasm. S-carboxy ibuprofen beta-glucuronidase  extracellular, periplasmatic, no gene assigned.
- Carbamazepine Glucuronide + H2O -> Carbamazepine + D-glucuronate in the cytosol. Carbamazepine Glucuronide beta-glucuronidase, encoded by 997889.3.894_56.peg.
- Carbamazepine Glucuronide + H2O -> Carbamazepine + D-glucuronate in the periplasm. Carbamazepine Glucuronide beta-glucuronidase  extracellular, periplasmatic, no gene assigned.
- CD6168 Glucuronide + H2O -> CD6168 + D-glucuronate + 2 H+ in the cytosol. CD6168 Glucuronide beta-glucuronidase, encoded by 997889.3.894_56.peg.
- CD6168 Glucuronide + H2O -> CD6168 + D-glucuronate + 2 H+ in the periplasm. CD6168 Glucuronide beta-glucuronidase  extracellular, periplasmatic, no gene assigned.
- Chloramphenicol 3-Glucuronide + H2O -> Chloramphenicol + D-glucuronate in the cytosol. Chloramphenicol 3-Glucuronide beta-glucuronidase, encoded by 997889.3.894_56.peg.
- Chloramphenicol + H+ + NADPH <-> H2O + NADP+ + Nitrosochloramphenicol in the cytosol. Chloramphenicol Microbiota nitroreduction, encoded by 997889.3.1646.peg.
- Chloramphenicol 3-Glucuronide + H2O -> Chloramphenicol + D-glucuronate in the periplasm. Chloramphenicol 3-Glucuronide beta-glucuronidase  extracellular, periplasmatic, no gene assigned.
- Carboxycelecoxib Glucuronide + H2O -> Carboxycelecoxib + D-glucuronate + H+ in the cytosol. Carboxycelecoxib Glucuronide beta-glucuronidase, encoded by 997889.3.894_56.peg.
- Carboxycelecoxib Glucuronide + H2O -> Carboxycelecoxib + D-glucuronate + H+ in the periplasm. Carboxycelecoxib Glucuronide beta-glucuronidase  extracellular, periplasmatic, no gene assigned.
- Celecoxib Glucuronide + H2O -> Celecoxib + D-glucuronate in the cytosol. Celecoxib Glucuronide beta-glucuronidase, encoded by 997889.3.894_56.peg.
- Celecoxib Glucuronide + H2O -> Celecoxib + D-glucuronate in the periplasm. Celecoxib Glucuronide beta-glucuronidase  extracellular, periplasmatic, no gene assigned.
- Clopidogrel Acyl-Beta-D-Glucuronide + H2O -> Clopidogrel Carboxylic Acid + D-glucuronate in the cytosol. Clopidogrel Acyl-Beta-D-Glucuronide beta-glucuronidase, encoded by 997889.3.894_56.peg.
- Clopidogrel Acyl-Beta-D-Glucuronide + H2O -> Clopidogrel Carboxylic Acid + D-glucuronate in the periplasm. Clopidogrel Acyl-Beta-D-Glucuronide beta-glucuronidase  extracellular, periplasmatic, no gene assigned.
- cerivastatin-M1-glucuronide + H2O -> cerivastatin-M1 + D-glucuronate in the cytosol. cerivastatin-M1-glucuronide beta-glucuronidase, encoded by 997889.3.894_56.peg.
- cerivastatin-M1-glucuronide + H2O -> cerivastatin-M1 + D-glucuronate in the periplasm. cerivastatin-M1-glucuronide beta-glucuronidase  extracellular, periplasmatic, no gene assigned.
- cerivastatin-M23-glucuronide + H2O -> cerivastatin-M23 + D-glucuronate in the cytosol. cerivastatin-M23-glucuronide beta-glucuronidase, encoded by 997889.3.894_56.peg.
- cerivastatin-M23-glucuronide + H2O -> cerivastatin-M23 + D-glucuronate in the periplasm. cerivastatin-M23-glucuronide beta-glucuronidase  extracellular, periplasmatic, no gene assigned.
- Clonazepam + 3 H+ + 3 NADPH <-> 7-Aminoclonazepam + 2 H2O + 3 NADP+ in the cytosol. Clonazepam Microbiota nitroreduction, encoded by 997889.3.1646.peg.
- Deaminated Amiodarone Glucuronide (M14) + H2O -> Deaminated Amiodarone (M5) + D-glucuronate in the cytosol. Deaminated Amiodarone Glucuronide (M14) beta-glucuronidase, encoded by 997889.3.894_56.peg.
- Deaminated Amiodarone Glucuronide (M14) + H2O -> Deaminated Amiodarone (M5) + D-glucuronate in the periplasm. Deaminated Amiodarone Glucuronide (M14) beta-glucuronidase  extracellular, periplasmatic, no gene assigned.
- Diclofenac Acyl Glucuronide + H2O -> Diclofenac + D-glucuronate + H+ in the cytosol. Diclofenac Acyl Glucuronide beta-glucuronidase, encoded by 997889.3.894_56.peg.
- Diclofenac Acyl Glucuronide + H2O -> Diclofenac + D-glucuronate + H+ in the periplasm. Diclofenac Acyl Glucuronide beta-glucuronidase  extracellular, periplasmatic, no gene assigned.
- Di-N-Desethylamiodarone Glucuronide Conjugate (DDEA_Glc) + H2O -> Di-N-Desethylamiodarone (DDEA) + D-glucuronate in the cytosol. Di-N-Desethylamiodarone Glucuronide Conjugate (DDEA_Glc) beta-glucuronidase, encoded by 997889.3.894_56.peg.
- Di-N-Desethylamiodarone Glucuronide Conjugate (DDEA_Glc) + H2O -> Di-N-Desethylamiodarone (DDEA) + D-glucuronate in the periplasm. Di-N-Desethylamiodarone Glucuronide Conjugate (DDEA_Glc) beta-glucuronidase  extracellular, periplasmatic, no gene assigned.
- Desmethylastemozole Glucuronide + H2O -> Desmethylastemizole + D-glucuronate in the cytosol. Desmethylastemozole Glucuronide beta-glucuronidase, encoded by 997889.3.894_56.peg.
- Desmethylastemozole Glucuronide + H2O -> Desmethylastemizole + D-glucuronate in the periplasm. Desmethylastemozole Glucuronide beta-glucuronidase  extracellular, periplasmatic, no gene assigned.
- Gemcitabine + H2O + H+ -> 2,2-Difluorodeoxyuridine + Ammonium in the cytosol. Cytidine Deaminase (Gemcitabine), encoded by 997889.3.4222.peg.
- Digoxin 16-Glucuronide + H2O -> Digoxin + D-glucuronate + H+ in the cytosol. Digoxin 16-Glucuronide beta-glucuronidase, encoded by 997889.3.894_56.peg.
- Digoxin 16-Glucuronide + H2O -> Digoxin + D-glucuronate + H+ in the periplasm. Digoxin 16-Glucuronide beta-glucuronidase  extracellular, periplasmatic, no gene assigned.
- Deleobuvir Glucuronide + H2O -> Deleobuvir + D-glucuronate + 2 H+ in the cytosol. Deleobuvir Glucuronide beta-glucuronidase, encoded by 997889.3.894_56.peg.
- Deleobuvir Glucuronide + H2O -> Deleobuvir + D-glucuronate + 2 H+ in the periplasm. Deleobuvir Glucuronide beta-glucuronidase  extracellular, periplasmatic, no gene assigned.
- Donepezil Metabolite M11 + H2O -> 6-O-Desmethyldonepezil + D-glucuronate in the cytosol. Donepezil Metabolite M11 beta-glucuronidase, encoded by 997889.3.894_56.peg.
- Donepezil Metabolite M11 + H2O -> 6-O-Desmethyldonepezil + D-glucuronate in the periplasm. Donepezil Metabolite M11 beta-glucuronidase  extracellular, periplasmatic, no gene assigned.
- Donepezil Metabolite M12 + H2O -> 5-O-Desmethyl Donepezil + D-glucuronate in the cytosol. Donepezil Metabolite M12 beta-glucuronidase, encoded by 997889.3.894_56.peg.
- Donepezil Metabolite M12 + H2O -> 5-O-Desmethyl Donepezil + D-glucuronate in the periplasm. Donepezil Metabolite M12 beta-glucuronidase  extracellular, periplasmatic, no gene assigned.
- Donepezil Metabolite M13 + H2O -> Donepezil Metabolite M9 + D-glucuronate in the cytosol. Donepezil Metabolite M13 beta-glucuronidase, encoded by 997889.3.894_56.peg.
- Donepezil Metabolite M13 + H2O -> Donepezil Metabolite M9 + D-glucuronate in the periplasm. Donepezil Metabolite M13 beta-glucuronidase  extracellular, periplasmatic, no gene assigned.
- Donepezil Metabolite M14 + H2O -> Donepezil Metabolite M9 + D-glucuronate in the cytosol. Donepezil Metabolite M14 beta-glucuronidase, encoded by 997889.3.894_56.peg.
- Donepezil Metabolite M14 + H2O -> Donepezil Metabolite M9 + D-glucuronate in the periplasm. Donepezil Metabolite M14 beta-glucuronidase  extracellular, periplasmatic, no gene assigned.
- Etravarine Dihydroxylated Glucuronide + H2O -> Etravarine Dihydroxylated (M4, M5, M6) + D-glucuronate + H+ in the cytosol. Etravarine Dihydroxylated Glucuronide beta-glucuronidase, encoded by 997889.3.894_56.peg.
- Etravarine Dihydroxylated Glucuronide + H2O -> Etravarine Dihydroxylated (M4, M5, M6) + D-glucuronate + H+ in the periplasm. Etravarine Dihydroxylated Glucuronide beta-glucuronidase  extracellular, periplasmatic, no gene assigned.
- Dihydroxyvoriconazole Glucuronide + H2O -> Dihydroxyvoriconazole + D-glucuronate + H+ in the cytosol. Dihydroxyvoriconazole Glucuronide beta-glucuronidase, encoded by 997889.3.894_56.peg.
- Dihydroxyvoriconazole Glucuronide + H2O -> Dihydroxyvoriconazole + D-glucuronate + H+ in the periplasm. Dihydroxyvoriconazole Glucuronide beta-glucuronidase  extracellular, periplasmatic, no gene assigned.
- Dextrorphan O-Glucuronide + H2O -> Dextrorphan + D-glucuronate + H+ in the cytosol. Dextrorphan O-Glucuronide beta-glucuronidase, encoded by 997889.3.894_56.peg.
- Dextrorphan O-Glucuronide + H2O -> Dextrorphan + D-glucuronate + H+ in the periplasm. Dextrorphan O-Glucuronide beta-glucuronidase  extracellular, periplasmatic, no gene assigned.
- Efavirenz Glucuronide + H2O -> Efavirenz + D-glucuronate + H+ in the cytosol. Efavirenz Glucuronide beta-glucuronidase, encoded by 997889.3.894_56.peg.
- Efavirenz Glucuronide + H2O -> Efavirenz + D-glucuronate + H+ in the periplasm. Efavirenz Glucuronide beta-glucuronidase  extracellular, periplasmatic, no gene assigned.
- Eltrombopag Glucuronide (M2) + H2O -> Eltrombopag + D-glucuronate + H+ in the cytosol. Eltrombopag Glucuronide (M2) beta-glucuronidase, encoded by 997889.3.894_56.peg.
- Eltrombopag Glucuronide (M2) + H2O -> Eltrombopag + D-glucuronate + H+ in the periplasm. Eltrombopag Glucuronide (M2) beta-glucuronidase  extracellular, periplasmatic, no gene assigned.
- Eltrombopag M4 (Glucuronide Conjugate) + H2O -> D-glucuronate + H+ + Sb_Y (Intermediate Of M4) in the cytosol. Eltrombopag M4 (Glucuronide Conjugate) beta-glucuronidase, encoded by 997889.3.894_56.peg.
- Eltrombopag M4 (Glucuronide Conjugate) + H2O -> D-glucuronate + H+ + Sb_Y (Intermediate Of M4) in the periplasm. Eltrombopag M4 (Glucuronide Conjugate) beta-glucuronidase  extracellular, periplasmatic, no gene assigned.
- 17beta-estradiol 3-glucosiduronic acid + H2O -> Estradiol c + D-glucuronate + H+ in the cytosol. Estradiol-17-glucuronide beta-glucuronidase, encoded by 997889.3.894_56.peg.
- 17beta-estradiol 3-glucosiduronic acid + H2O -> Estradiol c + D-glucuronate + H+ in the periplasm. Estradiol-17-glucuronide beta-glucuronidase  extracellular, periplasmatic, no gene assigned.
- 16-Glucuronide-estriol + H2O -> Estriol c + D-glucuronate + H+ in the cytosol. Estriol-16-glucuronide beta-glucuronidase, encoded by 997889.3.894_56.peg.
- 16-Glucuronide-estriol + H2O -> Estriol c + D-glucuronate + H+ in the periplasm. Estriol-16-glucuronide beta-glucuronidase  extracellular, periplasmatic, no gene assigned.
- estrone 3-glucosiduronic acid + H2O -> Estrone cytosol + D-glucuronate + H+ in the cytosol. Estrone-3-glucuronide beta-glucuronidase, encoded by 997889.3.894_56.peg.
- estrone 3-glucosiduronic acid + H2O -> Estrone cytosol + D-glucuronate + H+ in the periplasm. Estrone-3-glucuronide beta-glucuronidase  extracellular, periplasmatic, no gene assigned.
- Ezetimibe Glucuronide + H2O -> Ezetimibe + D-glucuronate in the cytosol. Ezetimibe Glucuronide beta-glucuronidase, encoded by 997889.3.894_56.peg.
- Ezetimibe Glucuronide + H2O -> Ezetimibe + D-glucuronate in the periplasm. Ezetimibe Glucuronide beta-glucuronidase  extracellular, periplasmatic, no gene assigned.
- fluvstatin-glucuronide + H2O -> fluvastatin + D-glucuronate in the cytosol. fluvstatin-glucuronide beta-glucuronidase, encoded by 997889.3.894_56.peg.
- fluvstatin-glucuronide + H2O -> fluvastatin + D-glucuronate in the periplasm. fluvstatin-glucuronide beta-glucuronidase  extracellular, periplasmatic, no gene assigned.
- des-isopropyl-dihydro-fluvastatin-tetranor-glucuronide + H2O -> des-isopropyl-dihydro-fluvastatin-tetranor + D-glucuronate in the cytosol. des-isopropyl-dihydro-fluvastatin-tetranor-glucuronide beta-glucuronidase, encoded by 997889.3.894_56.peg.
- des-isopropyl-dihydro-fluvastatin-tetranor-glucuronide + H2O -> des-isopropyl-dihydro-fluvastatin-tetranor + D-glucuronate in the periplasm. des-isopropyl-dihydro-fluvastatin-tetranor-glucuronide beta-glucuronidase  extracellular, periplasmatic, no gene assigned.
- H2O + Lactulose -> D-Fructose + D-Galactose in the periplasm. B-Galactosidase (Lactulose), Extracellular, periplasmatic, no gene assigned.
- glycocholate + H2O -> Cholate + Glycine + H+ in the periplasm. Glycocholate hydrolysis by bile salt hydrolase (EC 3.5.1.24), periplasmatic, no gene assigned.
- Galantamine Glucuronide + H2O -> D-glucuronate + Galantamine in the cytosol. Galantamine Glucuronide beta-glucuronidase, encoded by 997889.3.894_56.peg.
- Galantamine Glucuronide + H2O -> D-glucuronate + Galantamine in the periplasm. Galantamine Glucuronide beta-glucuronidase  extracellular, periplasmatic, no gene assigned.
- Gemfibrozil 1-O-Beta-Glucuronide + H2O -> D-glucuronate + Gemfibrozil + H+ in the cytosol. Gemfibrozil 1-O-Beta-Glucuronide beta-glucuronidase, encoded by 997889.3.894_56.peg.
- Gemfibrozil 1-O-Beta-Glucuronide + H2O -> D-glucuronate + Gemfibrozil + H+ in the periplasm. Gemfibrozil 1-O-Beta-Glucuronide beta-glucuronidase  extracellular, periplasmatic, no gene assigned.
- M3 Glucuronide + H2O -> D-glucuronate + Gemfibrozil M3 (Benzoic Acid Metabolite) + H+ in the cytosol. M3 Glucuronide beta-glucuronidase, encoded by 997889.3.894_56.peg.
- M3 Glucuronide + H2O -> D-glucuronate + Gemfibrozil M3 (Benzoic Acid Metabolite) + H+ in the periplasm. M3 Glucuronide beta-glucuronidase  extracellular, periplasmatic, no gene assigned.
- M2 Glucuronide + H2O -> D-glucuronate + Gemfibrozil M2 (Benzyl Alcohol Metabolite) + H+ in the cytosol. M2 Glucuronide beta-glucuronidase, encoded by 997889.3.894_56.peg.
- M2 Glucuronide + H2O -> D-glucuronate + Gemfibrozil M2 (Benzyl Alcohol Metabolite) + H+ in the periplasm. M2 Glucuronide beta-glucuronidase  extracellular, periplasmatic, no gene assigned.
- M1 Glucuronide + H2O -> D-glucuronate + Gemfibrozil M1 (4-Ring Hydroxylated Metabolite) + H+ in the cytosol. M1 Glucuronide beta-glucuronidase, encoded by 997889.3.894_56.peg.